A KEGG organism pathway
Organism: Roseburia hominis (Prokaryotes > Bacteria > Clostridia > Roseburia)
Projected from a reference pathway through KEGG orthologs, so not all of it need apply to this organism.

## Reaction sequence 1
(1) D-Fructose 6-phosphate => D-Glucosamine 6-phosphate. L-Glutamine + D-Fructose 6-phosphate <=> L-Glutamate + D-Glucosamine 6-phosphate (R00768, EC 2.6.1.16). Catalysed by glutamine---fructose-6-phosphate transaminase (isomerizing): RHOM_03930.
(2) D-Glucosamine 6-phosphate => alpha-D-Glucosamine 1-phosphate. alpha-D-Glucosamine 1-phosphate <=> D-Glucosamine 6-phosphate (R02060, EC 5.4.2.10). Catalysed by phosphoglucosamine mutase: glmM (RHOM_12395).
(3) alpha-D-Glucosamine 1-phosphate => N-Acetyl-alpha-D-glucosamine 1-phosphate. Acetyl-CoA + alpha-D-Glucosamine 1-phosphate <=> CoA + N-Acetyl-alpha-D-glucosamine 1-phosphate (R05332, EC 2.3.1.157). Catalysed by bifunctional UDP-N-acetylglucosamine pyrophosphorylase / glucosamine-1-phosphate N-acetyltransferase: RHOM_08570, glmU (RHOM_13145).
(4) N-Acetyl-alpha-D-glucosamine 1-phosphate => UDP-N-acetyl-alpha-D-glucosamine. UTP + N-Acetyl-alpha-D-glucosamine 1-phosphate <=> Diphosphate + UDP-N-acetyl-alpha-D-glucosamine (R00416, EC 2.7.7.23). Catalysed by UDP-N-acetylglucosamine/UDP-N-acetylgalactosamine diphosphorylase: RHOM_14375; bifunctional UDP-N-acetylglucosamine pyrophosphorylase / glucosamine-1-phosphate N-acetyltransferase: RHOM_08570, glmU.
(5) UDP-N-acetyl-alpha-D-glucosamine => UDP-N-acetyl-3-(1-carboxyvinyl)-D-glucosamine. Phosphoenolpyruvate + UDP-N-acetyl-alpha-D-glucosamine <=> UDP-N-acetyl-3-(1-carboxyvinyl)-D-glucosamine + Orthophosphate (R00660, EC 2.5.1.7). Catalysed by UDP-N-acetylglucosamine 1-carboxyvinyltransferase: RHOM_02245.
(6) UDP-N-acetyl-3-(1-carboxyvinyl)-D-glucosamine => UDP-N-acetylmuramate. UDP-N-acetylmuramate + NAD+ <=> UDP-N-acetyl-3-(1-carboxyvinyl)-D-glucosamine + NADH + H+ (R03191, EC 1.3.1.98). Catalysed by UDP-N-acetylmuramate dehydrogenase: RHOM_02485. Alternatively: UDP-N-acetylmuramate + NADP+ <=> UDP-N-acetyl-3-(1-carboxyvinyl)-D-glucosamine + NADPH + H+ (R03192, EC 1.3.1.98). Catalysed by UDP-N-acetylmuramate dehydrogenase: RHOM_02485.

## Reaction sequence 2
(1) D-Glucose 1-phosphate => dTDP-glucose. dTTP + D-Glucose 1-phosphate <=> Diphosphate + dTDP-glucose (R02328, EC 2.7.7.24). Catalysed by glucose-1-phosphate thymidylyltransferase: RHOM_12370.
(2) dTDP-glucose => dTDP-4-oxo-6-deoxy-D-glucose. dTDP-glucose <=> dTDP-4-oxo-6-deoxy-D-glucose + H2O (R06513, EC 4.2.1.46). Catalysed by dTDP-glucose 4,6-dehydratase: RHOM_12375.
(3) dTDP-4-oxo-6-deoxy-D-glucose <=> dTDP-4-dehydro-beta-L-rhamnose (R06514, EC 5.1.3.13). Catalysed by dTDP-4-dehydrorhamnose 3,5-epimerase: RHOM_12220, RHOM_12365.
(4) dTDP-4-dehydro-beta-L-rhamnose => dTDP-L-rhamnose. dTDP-L-rhamnose + NADP+ <=> dTDP-4-dehydro-beta-L-rhamnose + NADPH + H+ (R02777, EC 1.1.1.133). Catalysed by dTDP-4-dehydrorhamnose reductase: RHOM_12385.

## Reaction sequence 3
(1) alpha-D-Galactose => alpha-D-Galactose 1-phosphate. ATP + alpha-D-Galactose <=> ADP + alpha-D-Galactose 1-phosphate (R01092, EC 2.7.1.6). Catalysed by galactokinase: RHOM_10940.
(2) alpha-D-Galactose 1-phosphate => UDP-alpha-D-galactose. UDP-glucose + alpha-D-Galactose 1-phosphate <=> D-Glucose 1-phosphate + UDP-alpha-D-galactose (R00955, EC 2.7.7.12). Catalysed by UDPglucose--hexose-1-phosphate uridylyltransferase: RHOM_10935.

## Reaction sequence 4
(1) GDP-mannose => GDP-4-dehydro-6-deoxy-D-mannose. GDP-mannose <=> GDP-4-dehydro-6-deoxy-D-mannose + H2O (R00888, EC 4.2.1.47). Catalysed by GDPmannose 4,6-dehydratase: RHOM_12010.
(2) GDP-4-dehydro-6-deoxy-D-mannose => GDP-L-fucose. GDP-L-fucose + NADP+ <=> GDP-4-dehydro-6-deoxy-D-mannose + NADPH + H+ (R05692, EC 1.1.1.271). Catalysed by GDP-L-fucose synthase: RHOM_12005.

## Reaction sequence 5
(1) UDP-glucose <=> UDP-alpha-D-galactose (R00291, EC 5.1.3.2). Catalysed by UDP-glucose 4-epimerase: RHOM_08525, RHOM_12225, RHOM_12295.
(2) UDP-alpha-D-galactose <=> UDP-alpha-D-galactofuranose (R00505, EC 5.4.99.9). Catalysed by UDP-galactopyranose mutase: RHOM_11870.

## Reaction sequence 6 (genes listed for only part of it)
(1) D-Fructose 6-phosphate <=> D-Mannose 6-phosphate. Reaction R00772. No gene is listed for this step.
(2) D-Mannose 6-phosphate => D-Mannose 1-phosphate. Reaction R01818. No gene is listed for this step.
(3) D-Mannose 1-phosphate => GDP-mannose. GTP + D-Mannose 1-phosphate <=> Diphosphate + GDP-mannose (R00885, EC 2.7.7.13). Catalysed by mannose-1-phosphate guanylyltransferase: RHOM_12000.
(4) GDP-mannose => GDP-4-dehydro-6-deoxy-D-mannose. Reaction R00888 (RHOM_12010), as in step 1 of reaction sequence 4.
(5) GDP-4-dehydro-6-deoxy-D-mannose => GDP-4-amino-4,6-dideoxy-alpha-D-mannose. GDP-4-amino-4,6-dideoxy-alpha-D-mannose + 2-Oxoglutarate <=> GDP-4-dehydro-6-deoxy-D-mannose + L-Glutamate (R10460, EC 2.6.1.102). Catalysed by perosamine synthetase: RHOM_00800.

## Reaction sequence 7 (genes listed for only part of it)
(1) UDP-N-acetyl-alpha-D-glucosamine => UDP-2-acetamido-2,6-dideoxy-beta-L-arabino-hexos-4-ulose. UDP-N-acetyl-alpha-D-glucosamine <=> UDP-2-acetamido-2,6-dideoxy-beta-L-arabino-hexos-4-ulose + H2O (R09697, EC 4.2.1.115). Catalysed by UDP-N-acetylglucosamine 4,6-dehydratase: RHOM_00695.
(2) UDP-2-acetamido-2,6-dideoxy-beta-L-arabino-hexos-4-ulose => UDP-4-amino-4,6-dideoxy-N-acetyl-beta-L-altrosamine. Reaction R09825. No gene is listed for this step.
(3) UDP-4-amino-4,6-dideoxy-N-acetyl-beta-L-altrosamine => UDP-2,4-bis(acetamido)-2,4,6-trideoxy-beta-L-altropyranose. Reaction R09842. No gene is listed for this step.
(4) UDP-2,4-bis(acetamido)-2,4,6-trideoxy-beta-L-altropyranose => 2,4-Bis(acetamido)-2,4,6-trideoxy-beta-L-altropyranose. Reaction R09834. No gene is listed for this step.
(5) 2,4-Bis(acetamido)-2,4,6-trideoxy-beta-L-altropyranose => Pseudaminic acid. 2,4-Bis(acetamido)-2,4,6-trideoxy-beta-L-altropyranose + Phosphoenolpyruvate + H2O <=> Pseudaminic acid + Orthophosphate (R09841, EC 2.5.1.97). Catalysed by pseudaminic acid synthase: RHOM_00785.
(6) Pseudaminic acid => CMP-pseudaminic acid. Pseudaminic acid + CTP <=> CMP-pseudaminic acid + Diphosphate (R09843, EC 2.7.7.81). Catalysed by pseudaminic acid cytidylyltransferase: RHOM_00745.

## Reaction sequence 8 (genes listed for only part of it)
(1) alpha-D-Glucose => alpha-D-Glucose 6-phosphate. ATP + alpha-D-Glucose <=> ADP + alpha-D-Glucose 6-phosphate (R01786, EC 2.7.1.2). Catalysed by glucokinase: RHOM_14105, RHOM_14130.
(2) alpha-D-Glucose 6-phosphate => D-Glucose 1-phosphate. D-Glucose 1-phosphate <=> alpha-D-Glucose 6-phosphate (R00959, EC 5.4.2.2). Catalysed by phosphoglucomutase: RHOM_02325, RHOM_11485.
(3) D-Glucose 1-phosphate => UDP-glucose. Reaction R00289. No gene is listed for this step.

## Reaction sequence 9 (genes listed for only part of it)
(1) Sedoheptulose 7-phosphate <=> D-glycero-alpha-D-manno-Heptose 7-phosphate (R09769, EC 5.3.1.28). Catalysed by D-sedoheptulose 7-phosphate isomerase: RHOM_00895.
(2) D-glycero-alpha-D-manno-Heptose 7-phosphate => D-glycero-alpha-D-manno-Heptose 1,7-bisphosphate. D-glycero-alpha-D-manno-Heptose 7-phosphate + ATP <=> D-glycero-alpha-D-manno-Heptose 1,7-bisphosphate + ADP (R09770, EC 2.7.1.168). Catalysed by D-glycero-alpha-D-manno-heptose-7-phosphate kinase: RHOM_00840.
(3) D-glycero-alpha-D-manno-Heptose 1,7-bisphosphate => D-glycero-alpha-D-manno-Heptose 1-phosphate. Reaction R09771. No gene is listed for this step.
(4) D-glycero-alpha-D-manno-Heptose 1-phosphate => GDP-D-glycero-alpha-D-manno-heptose. Reaction R09772. No gene is listed for this step.

## Reaction sequence 10 (genes listed for only part of it)
(1) D-Glucose 1-phosphate => CDP-glucose. CTP + D-Glucose 1-phosphate <=> Diphosphate + CDP-glucose (R00956, EC 2.7.7.33). Catalysed by glucose-1-phosphate cytidylyltransferase: RHOM_12235.
(2) CDP-glucose => CDP-4-dehydro-6-deoxy-D-glucose. CDP-glucose <=> CDP-4-dehydro-6-deoxy-D-glucose + H2O (R02426, EC 4.2.1.45). Catalysed by CDP-glucose 4,6-dehydratase: RHOM_12230.
(3) CDP-4-dehydro-6-deoxy-D-glucose => CDP-4-dehydro-3,6-dideoxy-D-glucose. Reaction R03391 or R03392. No gene is listed for this step.
(4) CDP-4-dehydro-3,6-dideoxy-D-glucose => CDP-abequose. Reaction R08711. No gene is listed for this step.

## Further reactions
- Sedoheptulose 7-phosphate <=> D-glycero-beta-D-manno-Heptose 7-phosphate (R05645, EC 5.3.1.28). Catalysed by D-sedoheptulose 7-phosphate isomerase: RHOM_00895.
- N-Acetyl-alpha-D-galactosamine 1-phosphate => UDP-N-acetyl-D-galactosamine. UTP + N-Acetyl-alpha-D-galactosamine 1-phosphate <=> Diphosphate + UDP-N-acetyl-D-galactosamine (R10183, EC 2.7.7.83). Catalysed by UDP-N-acetylglucosamine/UDP-N-acetylgalactosamine diphosphorylase: RHOM_14375.
- UDP-glucose => UDP-glucuronate. UDP-glucose + H2O + 2 NAD+ <=> UDP-glucuronate + 2 NADH + 2 H+ (R00286, EC 1.1.1.22). Catalysed by UDPglucose 6-dehydrogenase: RHOM_03120.
- D-Glucose 1-phosphate => ADP-glucose. ATP + D-Glucose 1-phosphate <=> Diphosphate + ADP-glucose (R00948, EC 2.7.7.27). Catalysed by glucose-1-phosphate adenylyltransferase: RHOM_13155, RHOM_13160.
- alpha-D-Glucose 6-phosphate <=> D-Fructose 6-phosphate (R13199, EC 5.3.1.9). Catalysed by glucose-6-phosphate isomerase: pgi (RHOM_14935).
- UDP-L-arabinose <=> UDP-L-arabinofuranose (R09009, EC 5.4.99.9). Catalysed by UDP-galactopyranose mutase: RHOM_11870.
- D-Fructose => D-Fructose 6-phosphate. ATP + D-Fructose <=> ADP + D-Fructose 6-phosphate (R00760, EC 2.7.1.4). Catalysed by fructokinase: RHOM_04820.

Name of this pathway: Biosynthesis of nucleotide sugars - Roseburia hominis
KEGG pathway rho01250
Class: Pathway map

## Modules complete in this genome
- UDP-Gal biosynthesis, Gal => UDP-Gal (M00554)
- dTDP-L-Rha biosynthesis, Glc-1P => dTDP-L-Rha (M00793)
- UDP-GlcNAc biosynthesis, prokaryotes, Fru-6P => UDP-GlcNAc (M00909)
- UDP-MurNAc biosynthesis, Fru-6P => UDP-MurNAc (M00995)
- GDP-L-Fuc biosynthesis, GDP-Man => GDP-L-Fuc (M01016)
- UDP-Galf biosynthesis, UDP-Glc => UDP-Galf (M01004)
